Cardiolipin Biosynthesis CL(20:3(11Z,14Z,17Z)/20:5(5Z,8Z,11Z,14Z,17Z)/22:6(4Z,7Z,10Z,13Z,16Z,19Z)/18:4(6Z,9Z,12Z,15Z)) (SMP0337778)

Organism: Mus musculus
Category: Metabolite Pathway / Metabolic

Description:
Cardiolipin (CL) is an important component of the inner mitochondrial membrane where it constitutes about 20% of the total lipid composition. It is essential for the optimal function of numerous enzymes that are involved in mitochondrial energy metabolism (Wikipedia). Cardiolipin biosynthesis occurs mainly in the mitochondria, but there also exists an alternative synthesis route for CDP-diacylglycerol that takes place in the endoplasmic reticulum. This second route may supplement this pathway. All membrane-localized enzymes are coloured dark green in the image. First, dihydroxyacetone phosphate (or glycerone phosphate) from glycolysis is used by the cytosolic enzyme glycerol-3-phosphate dehydrogenase [NAD(+)] to synthesize sn-glycerol 3-phosphate. Second, the mitochondrial outer membrane enzyme glycerol-3-phosphate acyltransferase esterifies an acyl-group to the sn-1 position of sn-glycerol 3-phosphate to form 1-acyl-sn-glycerol 3-phosphate (lysophosphatidic acid or LPA). Third, the enzyme 1-acyl-sn-glycerol-3-phosphate acyltransferase converts LPA into phosphatidic acid (PA or 1,2-diacyl-sn-glycerol 3-phosphate) by esterifying an acyl-group to the sn-2 position of the glycerol backbone. PA is then transferred to the inner mitochondrial membrane to continue cardiolipin synthesis. Fourth, magnesium-dependent phosphatidate cytidylyltransferase catalyzes the conversion of PA into CDP-diacylglycerol. Fifth, CDP-diacylglycerol--glycerol-3-phosphate 3-phosphatidyltransferase synthesizes phosphatidylglycerophosphate (PGP). Sixth, phosphatidylglycerophosphatase and protein-tyrosine phosphatase dephosphorylates PGP to form phosphatidylglycerol (PG). Last, cardiolipin synthase catalyzes the synthesis of cardiolipin by transferring a phosphatidyl group from a second CDP-diacylglycerol to PG. It requires a divalent metal cation cofactor.

Proteins:
Glycerol-3-phosphate dehydrogenase [NAD(+)], cytoplasmic (Gpd1, P13707); Glycerol-3-phosphate dehydrogenase [NAD(+)], cytoplasmic (Gpd1, Q5DTS5); 1-Acyl-sn-glycerol-3-phosphate acyltransferase epsilon (Agpat5, Q9D1E8); 1-acyl-sn-glycerol-3-phosphate acyltransferase epsilon (Agpat5, Q8CGN6); Phosphatidate cytidylyltransferase 2 (Cds2, Q99L43); Phosphatidate cytidylyltransferase 2 (Cds2, Q6NSU1); CDP-diacylglycerol--glycerol-3-phosphate 3-phosphatidyltransferase, mitochondrial (Pgs1, Q8BHF7); CDP-diacylglycerol--glycerol-3-phosphate 3-phosphatidyltransferase, mitochondrial (Pgs1, Q8R4R7); Phosphatidylglycerophosphatase and protein-tyrosine phosphatase 1 (Ptpmt1, Q66GT5); Phosphatidylglycerophosphatase and protein-tyrosine phosphatase 1 (Ptpmt1, Q9D622); Glycerol-3-phosphate acyltransferase; Cardiolipin synthase

Genes in the diagram:
Gpam, Crls1

Metabolites:
Coenzyme A; Cytidine monophosphate; Cytidine triphosphate; Dihydroxyacetone phosphate; Eicosapentaenoyl-CoA; Eicosatrienoyl-CoA; Glycerol 3-phosphate; Hydrogen Ion; NAD; NADH; PG(16:0/16:0); Phosphate; Pyrophosphate; Water

Reactions among these elements:
1. Dihydroxyacetone phosphate + NADH => Glycerol 3-phosphate + NAD; catalysed by Glycerol-3-phosphate dehydrogenase [NAD(+)], cytoplasmic (Gpd1)

References:
PMID 3027100, PMID 3755721, PMID 3015943, PMID 1721057, PMID 16682971, PMID 16141072